A KEGG organism pathway
Organism: Sphingomonas sp. J315 (Prokaryotes > Bacteria > Alphaproteobacteria > Sphingomonas)
The steps and any description are KEGG's general ones. This genome's genes are matched to them by orthology.
Only part of this genome's gene assignments is listed here.

Genes:
* rpoB (LRS08_14400): DNA-directed RNA polymerase subunit beta [K03043; EC 2.7.7.6]
* rpoC (LRS08_14395): DNA-directed RNA polymerase subunit beta' [K03046; EC 2.7.7.6]
* rpoZ (LRS08_10550): DNA-directed RNA polymerase subunit omega [K03060; EC 2.7.7.6]

Name of this pathway: RNA polymerase - Sphingomonas sp. J315
KEGG pathway spjn03020
Class: Genetic Information Processing > Transcription
